One subsystem of 887325.3 (emmamglass/ProbioticsAndWomensHealth), a genome-scale metabolic model of Lachnoanaerobaculum saburreum DSM 3986: 5 reactions and 5 genes.
The model file names no subsystems; reactions are grouped by the subsystem or pathway that their identifiers have in BiGG, VMH, KEGG or MetaCyc, so a group may be only a fragment of its pathway.
The model names genes by KEGG entries, such as lua:D4A81_01870. These are probably homologs, not this organism's own genes.

1. D-Glucuronolactone:NAD+ oxidoreductase, EC 1.2.1.3
   Glucurone + 2 H2O + NAD ⇌ D-Glucarate + NADH + 3 H+  (cytosol)
   Genes: lua:D4A81_01870 or lua:D4A81_05130

2. D-Glucarate hydro-lyase, EC 4.2.1.40
   D-Glucarate ⇌ 5-Dehydro-4-deoxy-D-glucarate + H2O  (cytosol)
   Genes: rto:RTO_06330

3. D-glucarate hydro-lyase, EC 4.2.1.40
   D-Glucarate ⇌ 2-Dehydro-3-deoxy-D-glucarate + H2O  (cytosol)
   Genes: rto:RTO_06330

4. L-ascorbate 6-phosphate lactonase, EC 3.1.1.-
   L-Ascorbate 6-phosphate + H2O ⇌ 3-keto-L-gulonate-6-phosphate  (cytosol)
   Genes: palb:EJC50_17920

5. L-Gulono-1,4-lactone lactonohydrolase, EC 3.1.1.17, 3.1.1.25
   L-Gulonolactone + H2O ⇌ Gulonate + H+  (cytosol)
   Genes: psl:Psta_4204

Subsystem: Ascorbate and aldarate metabolism